One subsystem of SRR9275368.asm1 (Gibbons-Lab/2021_microbiome_course_data), a genome-scale metabolic model of an organism or community that the file does not name: 3 reactions and 2 genes.
The model file names no subsystems; reactions are grouped by the subsystem or pathway that their identifiers have in BiGG, VMH, KEGG or MetaCyc, so a group may be only a fragment of its pathway.

1. Myo Inositol 1 phosphate synthase, EC 5.5.1.4
   D-Glucose 6-phosphate => 1D-myo-Inositol 1-phosphate  (cytosol)
   Genes: k141_211_99

2. 1D-myo-inositol-3-phosphate lyase (isomerizing), EC 5.5.1.4
   D-Glucose 6-phosphate <=> 1D-myo-Inositol 3-phosphate  (cytosol)
   Genes: k141_211_99

3. 1D-myo-Inositol 3-phosphate phosphohydrolase, EC 3.1.3.25
   H2O + 1D-myo-Inositol 3-phosphate => Myo-Inositol + Phosphate  (cytosol)
   Genes: k141_250_77

Subsystem: Inositol phosphate metabolism